iEco1345_Sakai (brunopalau/BIO334): Nitrogen Metabolism
Organism: an organism or community that the file does not name
12 reactions and 13 genes.

reaction | equation | compartment | EC | gene rule | PMID
r_42A12BOOXPP: 4-(2-Aminoethyl)-1,2-benzenediol:oxygen oxidoreductase(deaminating)(flavin-containing) | H2O + O2 + Dopamine → 3,4-Dihydroxyphenylacetaldehyde + Ammonium + Hydrogen peroxide | periplasm | 1.4.3.6 | NONE | -
r_ALLTN: allantoinase | H2O + Allantoin → H+ + Allantoate | cytosol | 3.5.2.5 | NONE | -
r_CYNTAH: Cyanate aminohydrolase | Bicarbonate + 3 H+ + Cyanate → 2 CO2 + Ammonium | cytosol | - | ECs3692 | -
r_NHFRBO: NADH:flavorubredoxin oxidoreductase | H+ + NADH + 2 Nitric oxide → NAD+ + Nitrous oxide + H2O | cytosol | - | NONE | -
r_NO3R1BPP: Nitrate reductase (Ubiquinol-8) | Ubiquinol-8 [cytosol] + Nitrate [periplasm] → H2O [periplasm] + Nitrite [periplasm] + Ubiquinone-8 [cytosol] | several | 1.7.99.4 | ECs3091 and ECs3092 and ECs3093 and ECs3094 and ECs3095 | -
r_NTRIR3PP: nitrite Reductase (Ubiquinole-8, periplasm) | 3 Ubiquinol-8 [cytosol] + Nitrite [periplasm] + 2 H+ [periplasm] → 3 Ubiquinone-8 [cytosol] + Ammonium [periplasm] + 2 H2O [periplasm] | several | - | ECs5052 and ECs5053 and ECs5054 and ECs5055 | -
r_NTRIR4PP: nitrite Reductase (Menaquinole-8, periplasm) | 3 Menaquinol 8 [cytosol] + Nitrite [periplasm] + 2 H+ [periplasm] → Ammonium [periplasm] + 3 Menaquinone 8 [cytosol] + 2 H2O [periplasm] | several | - | ECs5052 and ECs5053 and ECs5054 and ECs5055 | -
r_NO3R2BPP: Nitrate reductase (Menaquinol-8) (periplasm) | Menaquinol 8 [cytosol] + Nitrate [periplasm] → H2O [periplasm] + Menaquinone 8 [cytosol] + Nitrite [periplasm] | several | 1.7.99.4 | ECs3091 and ECs3092 and ECs3095 | -
r_NODOX: nitric oxide dioxygenase | NADH + 2 O2 + 2 Nitric oxide → H+ + NAD+ + 2 Nitrate | cytosol | 1.14.12.17 | ECs3418 | -
r_NODOY: nitric oxide dioxygenase | NADPH + 2 Nitric oxide + 2 O2 → H+ + NADP+ + 2 Nitrate | cytosol | 1.14.12.17 | ECs3418 | -
r_TYROXDAPP: Tyramine:oxygen oxidoreductase(deaminating)(flavin-containing) (periplasm) | H2O + Tyramine + O2 → Ammonium + Hydrogen peroxide + 4-Hydroxyphenylacetaldehyde | periplasm | 1.4.3.6 | NONE | -
r_UGLYCH: Ureidoglycolate hydrolase | H2O + (-)-Ureidoglycolate + 2 H+ → CO2 + 2 Ammonium + Glyoxylate | cytosol | 3.5.3.19 | ECs4206 | -

Genes: NONE, ECs3692, ECs3091, ECs3092, ECs3093, ECs3094, ECs3095, ECs3418, ECs5052, ECs5053, ECs5054, ECs5055, ECs4206